Reactions with no subsystem in Saccharomyces cerevisiae S288C (part 10 of 21)
Subsystem of TFA model of The Consensus Genome-Scale Metabolic Model of Yeast (SchubertP/DeleteriousGenes), a genome-scale metabolic model of Saccharomyces cerevisiae S288C. It holds 3649 reactions.

1398. forward use variable for NABTNO (V_FU_NABTNO)
   1000 flux forward coupling for R_NABTNO → 1000 ∆rG' forward coupling for R_NABTNO + simultaneous use for R_NABTNO  (cytoplasm)

1399. reverse use variable for NACt (V_RU_NACt)
   1000 flux reverse coupling for R_NACt → 1000 ∆rG' reverse coupling for R_NACt + simultaneous use for R_NACt  (cytoplasm)

1400. transformed Gibbs energy of reaction for NACt (V_DRG_NACt)
   ∆rG' for R_NACt + ∆rG' reverse coupling for R_NACt ⇌ ∆rG' forward coupling for R_NACt  (cytoplasm)

1401. forward use variable for NACt (V_FU_NACt)
   1000 flux forward coupling for R_NACt → 1000 ∆rG' forward coupling for R_NACt + simultaneous use for R_NACt  (cytoplasm)

1402. forward use variable for NADDPp (V_FU_NADDPp)
   1000 flux forward coupling for R_NADDPp → 1000 ∆rG' forward coupling for R_NADDPp  (cytoplasm)

1403. transformed Gibbs energy of reaction for NADDPp (V_DRG_NADDPp)
   ∆rG' for R_NADDPp ⇌ ∆rG' forward coupling for R_NADDPp  (cytoplasm)

1404. forward use variable for NADH2_u6cm (V_FU_NADH2_u6cm)
   1000 flux forward coupling for R_NADH2_u6cm → 1000 ∆rG' forward coupling for R_NADH2_u6cm  (cytoplasm)

1405. transformed Gibbs energy of reaction for NADH2_u6cm (V_DRG_NADH2_u6cm)
   ∆rG' for R_NADH2_u6cm ⇌ ∆rG' forward coupling for R_NADH2_u6cm  (cytoplasm)

1406. forward use variable for NADH2_u6m (V_FU_NADH2_u6m)
   1000 flux forward coupling for R_NADH2_u6m → 1000 ∆rG' forward coupling for R_NADH2_u6m  (cytoplasm)

1407. transformed Gibbs energy of reaction for NADH2_u6m (V_DRG_NADH2_u6m)
   ∆rG' for R_NADH2_u6m ⇌ ∆rG' forward coupling for R_NADH2_u6m  (cytoplasm)

1408. forward use variable for NADK (V_FU_NADK)
   1000 flux forward coupling for R_NADK → 1000 ∆rG' forward coupling for R_NADK  (cytoplasm)

1409. transformed Gibbs energy of reaction for NADK (V_DRG_NADK)
   ∆rG' for R_NADK ⇌ ∆rG' forward coupling for R_NADK  (cytoplasm)

1410. forward use variable for NADKm (V_FU_NADKm)
   1000 flux forward coupling for R_NADKm → 1000 ∆rG' forward coupling for R_NADKm  (cytoplasm)

1411. transformed Gibbs energy of reaction for NADKm (V_DRG_NADKm)
   ∆rG' for R_NADKm ⇌ ∆rG' forward coupling for R_NADKm  (cytoplasm)

1412. reverse use variable for NADPHtru (V_RU_NADPHtru)
   1000 flux reverse coupling for R_NADPHtru → 1000 ∆rG' reverse coupling for R_NADPHtru + simultaneous use for R_NADPHtru  (cytoplasm)

1413. transformed Gibbs energy of reaction for NADPHtru (V_DRG_NADPHtru)
   ∆rG' for R_NADPHtru + ∆rG' reverse coupling for R_NADPHtru ⇌ ∆rG' forward coupling for R_NADPHtru  (cytoplasm)

1414. forward use variable for NADPHtru (V_FU_NADPHtru)
   1000 flux forward coupling for R_NADPHtru → 1000 ∆rG' forward coupling for R_NADPHtru + simultaneous use for R_NADPHtru  (cytoplasm)

1415. reverse use variable for NADPtru (V_RU_NADPtru)
   1000 flux reverse coupling for R_NADPtru → 1000 ∆rG' reverse coupling for R_NADPtru + simultaneous use for R_NADPtru  (cytoplasm)

1416. transformed Gibbs energy of reaction for NADPtru (V_DRG_NADPtru)
   ∆rG' for R_NADPtru + ∆rG' reverse coupling for R_NADPtru ⇌ ∆rG' forward coupling for R_NADPtru  (cytoplasm)

1417. forward use variable for NADPtru (V_FU_NADPtru)
   1000 flux forward coupling for R_NADPtru → 1000 ∆rG' forward coupling for R_NADPtru + simultaneous use for R_NADPtru  (cytoplasm)

1418. forward use variable for NADS2 (V_FU_NADS2)
   1000 flux forward coupling for R_NADS2 → 1000 ∆rG' forward coupling for R_NADS2  (cytoplasm)

1419. transformed Gibbs energy of reaction for NADS2 (V_DRG_NADS2)
   ∆rG' for R_NADS2 ⇌ ∆rG' forward coupling for R_NADS2  (cytoplasm)

1420. forward use variable for NADtm (V_FU_NADtm)
   1000 flux forward coupling for R_NADtm → 1000 ∆rG' forward coupling for R_NADtm  (cytoplasm)

1421. transformed Gibbs energy of reaction for NADtm (V_DRG_NADtm)
   ∆rG' for R_NADtm ⇌ ∆rG' forward coupling for R_NADtm  (cytoplasm)

1422. forward use variable for NAPRT (V_FU_NAPRT)
   1000 flux forward coupling for R_NAPRT → 1000 ∆rG' forward coupling for R_NAPRT  (cytoplasm)

1423. transformed Gibbs energy of reaction for NAPRT (V_DRG_NAPRT)
   ∆rG' for R_NAPRT ⇌ ∆rG' forward coupling for R_NAPRT  (cytoplasm)

1424. forward use variable for NAPRTm (V_FU_NAPRTm)
   1000 flux forward coupling for R_NAPRTm → 1000 ∆rG' forward coupling for R_NAPRTm  (cytoplasm)

1425. transformed Gibbs energy of reaction for NAPRTm (V_DRG_NAPRTm)
   ∆rG' for R_NAPRTm ⇌ ∆rG' forward coupling for R_NAPRTm  (cytoplasm)

1426. forward use variable for NDP1 (V_FU_NDP1)
   1000 flux forward coupling for R_NDP1 → 1000 ∆rG' forward coupling for R_NDP1  (cytoplasm)

1427. transformed Gibbs energy of reaction for NDP1 (V_DRG_NDP1)
   ∆rG' for R_NDP1 ⇌ ∆rG' forward coupling for R_NDP1  (cytoplasm)

1428. forward use variable for NDP3 (V_FU_NDP3)
   1000 flux forward coupling for R_NDP3 → 1000 ∆rG' forward coupling for R_NDP3  (cytoplasm)

1429. transformed Gibbs energy of reaction for NDP3 (V_DRG_NDP3)
   ∆rG' for R_NDP3 ⇌ ∆rG' forward coupling for R_NDP3  (cytoplasm)

1430. forward use variable for NDP3g (V_FU_NDP3g)
   1000 flux forward coupling for R_NDP3g → 1000 ∆rG' forward coupling for R_NDP3g  (cytoplasm)

1431. transformed Gibbs energy of reaction for NDP3g (V_DRG_NDP3g)
   ∆rG' for R_NDP3g ⇌ ∆rG' forward coupling for R_NDP3g  (cytoplasm)

1432. forward use variable for NDP4 (V_FU_NDP4)
   1000 flux forward coupling for R_NDP4 → 1000 ∆rG' forward coupling for R_NDP4  (cytoplasm)

1433. transformed Gibbs energy of reaction for NDP4 (V_DRG_NDP4)
   ∆rG' for R_NDP4 ⇌ ∆rG' forward coupling for R_NDP4  (cytoplasm)

1434. forward use variable for NDP7 (V_FU_NDP7)
   1000 flux forward coupling for R_NDP7 → 1000 ∆rG' forward coupling for R_NDP7  (cytoplasm)

1435. transformed Gibbs energy of reaction for NDP7 (V_DRG_NDP7)
   ∆rG' for R_NDP7 ⇌ ∆rG' forward coupling for R_NDP7  (cytoplasm)

1436. forward use variable for NDP7g (V_FU_NDP7g)
   1000 flux forward coupling for R_NDP7g → 1000 ∆rG' forward coupling for R_NDP7g  (cytoplasm)

1437. transformed Gibbs energy of reaction for NDP7g (V_DRG_NDP7g)
   ∆rG' for R_NDP7g ⇌ ∆rG' forward coupling for R_NDP7g  (cytoplasm)

1438. forward use variable for NDPK1 (V_FU_NDPK1)
   1000 flux forward coupling for R_NDPK1 → 1000 ∆rG' forward coupling for R_NDPK1  (cytoplasm)

1439. transformed Gibbs energy of reaction for NDPK1 (V_DRG_NDPK1)
   ∆rG' for R_NDPK1 ⇌ ∆rG' forward coupling for R_NDPK1  (cytoplasm)

1440. reverse use variable for NDPK10 (V_RU_NDPK10)
   1000 flux reverse coupling for R_NDPK10 → 1000 ∆rG' reverse coupling for R_NDPK10 + simultaneous use for R_NDPK10  (cytoplasm)

1441. transformed Gibbs energy of reaction for NDPK10 (V_DRG_NDPK10)
   ∆rG' for R_NDPK10 + ∆rG' reverse coupling for R_NDPK10 ⇌ ∆rG' forward coupling for R_NDPK10  (cytoplasm)

1442. forward use variable for NDPK10 (V_FU_NDPK10)
   1000 flux forward coupling for R_NDPK10 → 1000 ∆rG' forward coupling for R_NDPK10 + simultaneous use for R_NDPK10  (cytoplasm)

1443. reverse use variable for NDPK10m (V_RU_NDPK10m)
   1000 flux reverse coupling for R_NDPK10m → 1000 ∆rG' reverse coupling for R_NDPK10m + simultaneous use for R_NDPK10m  (cytoplasm)

1444. transformed Gibbs energy of reaction for NDPK10m (V_DRG_NDPK10m)
   ∆rG' for R_NDPK10m + ∆rG' reverse coupling for R_NDPK10m ⇌ ∆rG' forward coupling for R_NDPK10m  (cytoplasm)

1445. forward use variable for NDPK10m (V_FU_NDPK10m)
   1000 flux forward coupling for R_NDPK10m → 1000 ∆rG' forward coupling for R_NDPK10m + simultaneous use for R_NDPK10m  (cytoplasm)

1446. forward use variable for NDPK1m (V_FU_NDPK1m)
   1000 flux forward coupling for R_NDPK1m → 1000 ∆rG' forward coupling for R_NDPK1m  (cytoplasm)

1447. transformed Gibbs energy of reaction for NDPK1m (V_DRG_NDPK1m)
   ∆rG' for R_NDPK1m ⇌ ∆rG' forward coupling for R_NDPK1m  (cytoplasm)

1448. forward use variable for NDPK2 (V_FU_NDPK2)
   1000 flux forward coupling for R_NDPK2 → 1000 ∆rG' forward coupling for R_NDPK2  (cytoplasm)

1449. transformed Gibbs energy of reaction for NDPK2 (V_DRG_NDPK2)
   ∆rG' for R_NDPK2 ⇌ ∆rG' forward coupling for R_NDPK2  (cytoplasm)

1450. forward use variable for NDPK3 (V_FU_NDPK3)
   1000 flux forward coupling for R_NDPK3 → 1000 ∆rG' forward coupling for R_NDPK3  (cytoplasm)

1451. transformed Gibbs energy of reaction for NDPK3 (V_DRG_NDPK3)
   ∆rG' for R_NDPK3 ⇌ ∆rG' forward coupling for R_NDPK3  (cytoplasm)

1452. forward use variable for NDPK3m (V_FU_NDPK3m)
   1000 flux forward coupling for R_NDPK3m → 1000 ∆rG' forward coupling for R_NDPK3m  (cytoplasm)

1453. transformed Gibbs energy of reaction for NDPK3m (V_DRG_NDPK3m)
   ∆rG' for R_NDPK3m ⇌ ∆rG' forward coupling for R_NDPK3m  (cytoplasm)

1454. forward use variable for NDPK4 (V_FU_NDPK4)
   1000 flux forward coupling for R_NDPK4 → 1000 ∆rG' forward coupling for R_NDPK4  (cytoplasm)

1455. transformed Gibbs energy of reaction for NDPK4 (V_DRG_NDPK4)
   ∆rG' for R_NDPK4 ⇌ ∆rG' forward coupling for R_NDPK4  (cytoplasm)

1456. forward use variable for NDPK4m (V_FU_NDPK4m)
   1000 flux forward coupling for R_NDPK4m → 1000 ∆rG' forward coupling for R_NDPK4m  (cytoplasm)

1457. transformed Gibbs energy of reaction for NDPK4m (V_DRG_NDPK4m)
   ∆rG' for R_NDPK4m ⇌ ∆rG' forward coupling for R_NDPK4m  (cytoplasm)

1458. forward use variable for NDPK5 (V_FU_NDPK5)
   1000 flux forward coupling for R_NDPK5 → 1000 ∆rG' forward coupling for R_NDPK5  (cytoplasm)

1459. transformed Gibbs energy of reaction for NDPK5 (V_DRG_NDPK5)
   ∆rG' for R_NDPK5 ⇌ ∆rG' forward coupling for R_NDPK5  (cytoplasm)

1460. forward use variable for NDPK5m (V_FU_NDPK5m)
   1000 flux forward coupling for R_NDPK5m → 1000 ∆rG' forward coupling for R_NDPK5m  (cytoplasm)

1461. transformed Gibbs energy of reaction for NDPK5m (V_DRG_NDPK5m)
   ∆rG' for R_NDPK5m ⇌ ∆rG' forward coupling for R_NDPK5m  (cytoplasm)

1462. reverse use variable for NDPK6 (V_RU_NDPK6)
   1000 flux reverse coupling for R_NDPK6 → 1000 ∆rG' reverse coupling for R_NDPK6 + simultaneous use for R_NDPK6  (cytoplasm)

1463. transformed Gibbs energy of reaction for NDPK6 (V_DRG_NDPK6)
   ∆rG' for R_NDPK6 + ∆rG' reverse coupling for R_NDPK6 ⇌ ∆rG' forward coupling for R_NDPK6  (cytoplasm)

1464. forward use variable for NDPK6 (V_FU_NDPK6)
   1000 flux forward coupling for R_NDPK6 → 1000 ∆rG' forward coupling for R_NDPK6 + simultaneous use for R_NDPK6  (cytoplasm)

1465. reverse use variable for NDPK6m (V_RU_NDPK6m)
   1000 flux reverse coupling for R_NDPK6m → 1000 ∆rG' reverse coupling for R_NDPK6m + simultaneous use for R_NDPK6m  (cytoplasm)

1466. transformed Gibbs energy of reaction for NDPK6m (V_DRG_NDPK6m)
   ∆rG' for R_NDPK6m + ∆rG' reverse coupling for R_NDPK6m ⇌ ∆rG' forward coupling for R_NDPK6m  (cytoplasm)

1467. forward use variable for NDPK6m (V_FU_NDPK6m)
   1000 flux forward coupling for R_NDPK6m → 1000 ∆rG' forward coupling for R_NDPK6m + simultaneous use for R_NDPK6m  (cytoplasm)

1468. forward use variable for NDPK7 (V_FU_NDPK7)
   1000 flux forward coupling for R_NDPK7 → 1000 ∆rG' forward coupling for R_NDPK7  (cytoplasm)

1469. transformed Gibbs energy of reaction for NDPK7 (V_DRG_NDPK7)
   ∆rG' for R_NDPK7 ⇌ ∆rG' forward coupling for R_NDPK7  (cytoplasm)

1470. forward use variable for NDPK7m (V_FU_NDPK7m)
   1000 flux forward coupling for R_NDPK7m → 1000 ∆rG' forward coupling for R_NDPK7m  (cytoplasm)

1471. transformed Gibbs energy of reaction for NDPK7m (V_DRG_NDPK7m)
   ∆rG' for R_NDPK7m ⇌ ∆rG' forward coupling for R_NDPK7m  (cytoplasm)

1472. forward use variable for NDPK8 (V_FU_NDPK8)
   1000 flux forward coupling for R_NDPK8 → 1000 ∆rG' forward coupling for R_NDPK8  (cytoplasm)

1473. transformed Gibbs energy of reaction for NDPK8 (V_DRG_NDPK8)
   ∆rG' for R_NDPK8 ⇌ ∆rG' forward coupling for R_NDPK8  (cytoplasm)

1474. forward use variable for NDPK8m (V_FU_NDPK8m)
   1000 flux forward coupling for R_NDPK8m → 1000 ∆rG' forward coupling for R_NDPK8m  (cytoplasm)

1475. transformed Gibbs energy of reaction for NDPK8m (V_DRG_NDPK8m)
   ∆rG' for R_NDPK8m ⇌ ∆rG' forward coupling for R_NDPK8m  (cytoplasm)

1476. forward use variable for NDPK9 (V_FU_NDPK9)
   1000 flux forward coupling for R_NDPK9 → 1000 ∆rG' forward coupling for R_NDPK9  (cytoplasm)

1477. transformed Gibbs energy of reaction for NDPK9 (V_DRG_NDPK9)
   ∆rG' for R_NDPK9 ⇌ ∆rG' forward coupling for R_NDPK9  (cytoplasm)

1478. forward use variable for NDPK9m (V_FU_NDPK9m)
   1000 flux forward coupling for R_NDPK9m → 1000 ∆rG' forward coupling for R_NDPK9m  (cytoplasm)

1479. transformed Gibbs energy of reaction for NDPK9m (V_DRG_NDPK9m)
   ∆rG' for R_NDPK9m ⇌ ∆rG' forward coupling for R_NDPK9m  (cytoplasm)

1480. reverse use variable for NH4t (V_RU_NH4t)
   1000 flux reverse coupling for R_NH4t → 1000 ∆rG' reverse coupling for R_NH4t + simultaneous use for R_NH4t  (cytoplasm)

1481. transformed Gibbs energy of reaction for NH4t (V_DRG_NH4t)
   ∆rG' for R_NH4t + ∆rG' reverse coupling for R_NH4t ⇌ ∆rG' forward coupling for R_NH4t  (cytoplasm)

1482. forward use variable for NH4t (V_FU_NH4t)
   1000 flux forward coupling for R_NH4t → 1000 ∆rG' forward coupling for R_NH4t + simultaneous use for R_NH4t  (cytoplasm)

1483. reverse use variable for NH4tm (V_RU_NH4tm)
   1000 flux reverse coupling for R_NH4tm → 1000 ∆rG' reverse coupling for R_NH4tm + simultaneous use for R_NH4tm  (cytoplasm)

1484. transformed Gibbs energy of reaction for NH4tm (V_DRG_NH4tm)
   ∆rG' for R_NH4tm + ∆rG' reverse coupling for R_NH4tm ⇌ ∆rG' forward coupling for R_NH4tm  (cytoplasm)

1485. forward use variable for NH4tm (V_FU_NH4tm)
   1000 flux forward coupling for R_NH4tm → 1000 ∆rG' forward coupling for R_NH4tm + simultaneous use for R_NH4tm  (cytoplasm)

1486. forward use variable for NMNAT (V_FU_NMNAT)
   1000 flux forward coupling for R_NMNAT → 1000 ∆rG' forward coupling for R_NMNAT  (cytoplasm)

1487. transformed Gibbs energy of reaction for NMNAT (V_DRG_NMNAT)
   ∆rG' for R_NMNAT ⇌ ∆rG' forward coupling for R_NMNAT  (cytoplasm)

1488. forward use variable for NMNATn (V_FU_NMNATn)
   1000 flux forward coupling for R_NMNATn → 1000 ∆rG' forward coupling for R_NMNATn  (cytoplasm)

1489. transformed Gibbs energy of reaction for NMNATn (V_DRG_NMNATn)
   ∆rG' for R_NMNATn ⇌ ∆rG' forward coupling for R_NMNATn  (cytoplasm)

1490. forward use variable for NMNP (V_FU_NMNP)
   1000 flux forward coupling for R_NMNP → 1000 ∆rG' forward coupling for R_NMNP  (cytoplasm)

1491. reverse use variable for NMNtn (V_RU_NMNtn)
   1000 flux reverse coupling for R_NMNtn → 1000 ∆rG' reverse coupling for R_NMNtn + simultaneous use for R_NMNtn  (cytoplasm)

1492. transformed Gibbs energy of reaction for NMNtn (V_DRG_NMNtn)
   ∆rG' for R_NMNtn + ∆rG' reverse coupling for R_NMNtn ⇌ ∆rG' forward coupling for R_NMNtn  (cytoplasm)

1493. forward use variable for NMNtn (V_FU_NMNtn)
   1000 flux forward coupling for R_NMNtn → 1000 ∆rG' forward coupling for R_NMNtn + simultaneous use for R_NMNtn  (cytoplasm)

1494. forward use variable for NNAM (V_FU_NNAM)
   1000 flux forward coupling for R_NNAM → 1000 ∆rG' forward coupling for R_NNAM  (cytoplasm)

1495. transformed Gibbs energy of reaction for NNAM (V_DRG_NNAM)
   ∆rG' for R_NNAM ⇌ ∆rG' forward coupling for R_NNAM  (cytoplasm)

1496. forward use variable for NNATr (V_FU_NNATr)
   1000 flux forward coupling for R_NNATr → 1000 ∆rG' forward coupling for R_NNATr  (cytoplasm)

1497. transformed Gibbs energy of reaction for NNATr (V_DRG_NNATr)
   ∆rG' for R_NNATr ⇌ ∆rG' forward coupling for R_NNATr  (cytoplasm)

1498. forward use variable for NNDPR (V_FU_NNDPR)
   1000 flux forward coupling for R_NNDPR → 1000 ∆rG' forward coupling for R_NNDPR  (cytoplasm)

1499. transformed Gibbs energy of reaction for NNDPR (V_DRG_NNDPR)
   ∆rG' for R_NNDPR ⇌ ∆rG' forward coupling for R_NNDPR  (cytoplasm)

1500. forward use variable for NNDPRm (V_FU_NNDPRm)
   1000 flux forward coupling for R_NNDPRm → 1000 ∆rG' forward coupling for R_NNDPRm  (cytoplasm)

1501. transformed Gibbs energy of reaction for NNDPRm (V_DRG_NNDPRm)
   ∆rG' for R_NNDPRm ⇌ ∆rG' forward coupling for R_NNDPRm  (cytoplasm)

1502. forward use variable for NNMT (V_FU_NNMT)
   1000 flux forward coupling for R_NNMT → 1000 ∆rG' forward coupling for R_NNMT  (cytoplasm)

1503. transformed Gibbs energy of reaction for NNMT (V_DRG_NNMT)
   ∆rG' for R_NNMT ⇌ ∆rG' forward coupling for R_NNMT  (cytoplasm)

1504. forward use variable for NTD1 (V_FU_NTD1)
   1000 flux forward coupling for R_NTD1 → 1000 ∆rG' forward coupling for R_NTD1  (cytoplasm)

1505. transformed Gibbs energy of reaction for NTD1 (V_DRG_NTD1)
   ∆rG' for R_NTD1 ⇌ ∆rG' forward coupling for R_NTD1  (cytoplasm)

1506. forward use variable for NTD10 (V_FU_NTD10)
   1000 flux forward coupling for R_NTD10 → 1000 ∆rG' forward coupling for R_NTD10  (cytoplasm)

1507. transformed Gibbs energy of reaction for NTD10 (V_DRG_NTD10)
   ∆rG' for R_NTD10 ⇌ ∆rG' forward coupling for R_NTD10  (cytoplasm)

1508. forward use variable for NTD11 (V_FU_NTD11)
   1000 flux forward coupling for R_NTD11 → 1000 ∆rG' forward coupling for R_NTD11  (cytoplasm)

1509. transformed Gibbs energy of reaction for NTD11 (V_DRG_NTD11)
   ∆rG' for R_NTD11 ⇌ ∆rG' forward coupling for R_NTD11  (cytoplasm)

1510. forward use variable for NTD2 (V_FU_NTD2)
   1000 flux forward coupling for R_NTD2 → 1000 ∆rG' forward coupling for R_NTD2  (cytoplasm)

1511. transformed Gibbs energy of reaction for NTD2 (V_DRG_NTD2)
   ∆rG' for R_NTD2 ⇌ ∆rG' forward coupling for R_NTD2  (cytoplasm)

1512. forward use variable for NTD3 (V_FU_NTD3)
   1000 flux forward coupling for R_NTD3 → 1000 ∆rG' forward coupling for R_NTD3  (cytoplasm)

1513. transformed Gibbs energy of reaction for NTD3 (V_DRG_NTD3)
   ∆rG' for R_NTD3 ⇌ ∆rG' forward coupling for R_NTD3  (cytoplasm)

1514. forward use variable for NTD4 (V_FU_NTD4)
   1000 flux forward coupling for R_NTD4 → 1000 ∆rG' forward coupling for R_NTD4  (cytoplasm)

1515. transformed Gibbs energy of reaction for NTD4 (V_DRG_NTD4)
   ∆rG' for R_NTD4 ⇌ ∆rG' forward coupling for R_NTD4  (cytoplasm)

1516. forward use variable for NTD5 (V_FU_NTD5)
   1000 flux forward coupling for R_NTD5 → 1000 ∆rG' forward coupling for R_NTD5  (cytoplasm)

1517. transformed Gibbs energy of reaction for NTD5 (V_DRG_NTD5)
   ∆rG' for R_NTD5 ⇌ ∆rG' forward coupling for R_NTD5  (cytoplasm)

1518. forward use variable for NTD6 (V_FU_NTD6)
   1000 flux forward coupling for R_NTD6 → 1000 ∆rG' forward coupling for R_NTD6  (cytoplasm)

1519. transformed Gibbs energy of reaction for NTD6 (V_DRG_NTD6)
   ∆rG' for R_NTD6 ⇌ ∆rG' forward coupling for R_NTD6  (cytoplasm)

1520. forward use variable for NTD7 (V_FU_NTD7)
   1000 flux forward coupling for R_NTD7 → 1000 ∆rG' forward coupling for R_NTD7  (cytoplasm)

1521. transformed Gibbs energy of reaction for NTD7 (V_DRG_NTD7)
   ∆rG' for R_NTD7 ⇌ ∆rG' forward coupling for R_NTD7  (cytoplasm)

1522. forward use variable for NTD8 (V_FU_NTD8)
   1000 flux forward coupling for R_NTD8 → 1000 ∆rG' forward coupling for R_NTD8  (cytoplasm)

1523. transformed Gibbs energy of reaction for NTD8 (V_DRG_NTD8)
   ∆rG' for R_NTD8 ⇌ ∆rG' forward coupling for R_NTD8  (cytoplasm)

1524. forward use variable for NTD9 (V_FU_NTD9)
   1000 flux forward coupling for R_NTD9 → 1000 ∆rG' forward coupling for R_NTD9  (cytoplasm)

1525. transformed Gibbs energy of reaction for NTD9 (V_DRG_NTD9)
   ∆rG' for R_NTD9 ⇌ ∆rG' forward coupling for R_NTD9  (cytoplasm)

1526. forward use variable for NTP10 (V_FU_NTP10)
   1000 flux forward coupling for R_NTP10 → 1000 ∆rG' forward coupling for R_NTP10  (cytoplasm)

1527. transformed Gibbs energy of reaction for NTP10 (V_DRG_NTP10)
   ∆rG' for R_NTP10 ⇌ ∆rG' forward coupling for R_NTP10  (cytoplasm)

1528. forward use variable for NTP2 (V_FU_NTP2)
   1000 flux forward coupling for R_NTP2 → 1000 ∆rG' forward coupling for R_NTP2  (cytoplasm)

1529. transformed Gibbs energy of reaction for NTP2 (V_DRG_NTP2)
   ∆rG' for R_NTP2 ⇌ ∆rG' forward coupling for R_NTP2  (cytoplasm)

1530. forward use variable for NTP3 (V_FU_NTP3)
   1000 flux forward coupling for R_NTP3 → 1000 ∆rG' forward coupling for R_NTP3  (cytoplasm)

1531. transformed Gibbs energy of reaction for NTP3 (V_DRG_NTP3)
   ∆rG' for R_NTP3 ⇌ ∆rG' forward coupling for R_NTP3  (cytoplasm)

1532. forward use variable for NTP4 (V_FU_NTP4)
   1000 flux forward coupling for R_NTP4 → 1000 ∆rG' forward coupling for R_NTP4  (cytoplasm)

1533. transformed Gibbs energy of reaction for NTP4 (V_DRG_NTP4)
   ∆rG' for R_NTP4 ⇌ ∆rG' forward coupling for R_NTP4  (cytoplasm)

1534. forward use variable for NTP5 (V_FU_NTP5)
   1000 flux forward coupling for R_NTP5 → 1000 ∆rG' forward coupling for R_NTP5  (cytoplasm)

1535. transformed Gibbs energy of reaction for NTP5 (V_DRG_NTP5)
   ∆rG' for R_NTP5 ⇌ ∆rG' forward coupling for R_NTP5  (cytoplasm)

1536. forward use variable for NTP7 (V_FU_NTP7)
   1000 flux forward coupling for R_NTP7 → 1000 ∆rG' forward coupling for R_NTP7  (cytoplasm)

1537. transformed Gibbs energy of reaction for NTP7 (V_DRG_NTP7)
   ∆rG' for R_NTP7 ⇌ ∆rG' forward coupling for R_NTP7  (cytoplasm)

1538. forward use variable for NTPP1 (V_FU_NTPP1)
   1000 flux forward coupling for R_NTPP1 → 1000 ∆rG' forward coupling for R_NTPP1  (cytoplasm)

1539. transformed Gibbs energy of reaction for NTPP1 (V_DRG_NTPP1)
   ∆rG' for R_NTPP1 ⇌ ∆rG' forward coupling for R_NTPP1  (cytoplasm)

1540. forward use variable for NTPP5 (V_FU_NTPP5)
   1000 flux forward coupling for R_NTPP5 → 1000 ∆rG' forward coupling for R_NTPP5  (cytoplasm)

1541. transformed Gibbs energy of reaction for NTPP5 (V_DRG_NTPP5)
   ∆rG' for R_NTPP5 ⇌ ∆rG' forward coupling for R_NTPP5  (cytoplasm)

1542. forward use variable for NTPP7 (V_FU_NTPP7)
   1000 flux forward coupling for R_NTPP7 → 1000 ∆rG' forward coupling for R_NTPP7  (cytoplasm)

1543. transformed Gibbs energy of reaction for NTPP7 (V_DRG_NTPP7)
   ∆rG' for R_NTPP7 ⇌ ∆rG' forward coupling for R_NTPP7  (cytoplasm)

1544. reverse use variable for O2ter (V_RU_O2ter)
   1000 flux reverse coupling for R_O2ter → 1000 ∆rG' reverse coupling for R_O2ter + simultaneous use for R_O2ter  (cytoplasm)

1545. transformed Gibbs energy of reaction for O2ter (V_DRG_O2ter)
   ∆rG' for R_O2ter + ∆rG' reverse coupling for R_O2ter ⇌ ∆rG' forward coupling for R_O2ter  (cytoplasm)

1546. forward use variable for O2ter (V_FU_O2ter)
   1000 flux forward coupling for R_O2ter → 1000 ∆rG' forward coupling for R_O2ter + simultaneous use for R_O2ter  (cytoplasm)

1547. reverse use variable for O2tm (V_RU_O2tm)
   1000 flux reverse coupling for R_O2tm → 1000 ∆rG' reverse coupling for R_O2tm + simultaneous use for R_O2tm  (cytoplasm)

1548. transformed Gibbs energy of reaction for O2tm (V_DRG_O2tm)
   ∆rG' for R_O2tm + ∆rG' reverse coupling for R_O2tm ⇌ ∆rG' forward coupling for R_O2tm  (cytoplasm)

1549. forward use variable for O2tm (V_FU_O2tm)
   1000 flux forward coupling for R_O2tm → 1000 ∆rG' forward coupling for R_O2tm + simultaneous use for R_O2tm  (cytoplasm)

1550. reverse use variable for O2tp (V_RU_O2tp)
   1000 flux reverse coupling for R_O2tp → 1000 ∆rG' reverse coupling for R_O2tp + simultaneous use for R_O2tp  (cytoplasm)

1551. transformed Gibbs energy of reaction for O2tp (V_DRG_O2tp)
   ∆rG' for R_O2tp + ∆rG' reverse coupling for R_O2tp ⇌ ∆rG' forward coupling for R_O2tp  (cytoplasm)

1552. forward use variable for O2tp (V_FU_O2tp)
   1000 flux forward coupling for R_O2tp → 1000 ∆rG' forward coupling for R_O2tp + simultaneous use for R_O2tp  (cytoplasm)

1553. forward use variable for OAADC (V_FU_OAADC)
   1000 flux forward coupling for R_OAADC → 1000 ∆rG' forward coupling for R_OAADC  (cytoplasm)

1554. transformed Gibbs energy of reaction for OAADC (V_DRG_OAADC)
   ∆rG' for R_OAADC ⇌ ∆rG' forward coupling for R_OAADC  (cytoplasm)

1555. reverse use variable for OAAt (V_RU_OAAt)
   1000 flux reverse coupling for R_OAAt → 1000 ∆rG' reverse coupling for R_OAAt + simultaneous use for R_OAAt  (cytoplasm)

1556. transformed Gibbs energy of reaction for OAAt (V_DRG_OAAt)
   ∆rG' for R_OAAt + ∆rG' reverse coupling for R_OAAt ⇌ ∆rG' forward coupling for R_OAAt  (cytoplasm)

1557. forward use variable for OAAt (V_FU_OAAt)
   1000 flux forward coupling for R_OAAt → 1000 ∆rG' forward coupling for R_OAAt + simultaneous use for R_OAAt  (cytoplasm)

1558. forward use variable for OAAt2m (V_FU_OAAt2m)
   1000 flux forward coupling for R_OAAt2m → 1000 ∆rG' forward coupling for R_OAAt2m  (cytoplasm)

1559. transformed Gibbs energy of reaction for OAAt2m (V_DRG_OAAt2m)
   ∆rG' for R_OAAt2m ⇌ ∆rG' forward coupling for R_OAAt2m  (cytoplasm)

1560. forward use variable for OCBT (V_FU_OCBT)
   1000 flux forward coupling for R_OCBT → 1000 ∆rG' forward coupling for R_OCBT  (cytoplasm)

1561. transformed Gibbs energy of reaction for OCBT (V_DRG_OCBT)
   ∆rG' for R_OCBT ⇌ ∆rG' forward coupling for R_OCBT  (cytoplasm)

1562. reverse use variable for OCDCAt (V_RU_OCDCAt)
   1000 flux reverse coupling for R_OCDCAt → 1000 ∆rG' reverse coupling for R_OCDCAt + simultaneous use for R_OCDCAt  (cytoplasm)

1563. transformed Gibbs energy of reaction for OCDCAt (V_DRG_OCDCAt)
   ∆rG' for R_OCDCAt + ∆rG' reverse coupling for R_OCDCAt ⇌ ∆rG' forward coupling for R_OCDCAt  (cytoplasm)

1564. forward use variable for OCDCAt (V_FU_OCDCAt)
   1000 flux forward coupling for R_OCDCAt → 1000 ∆rG' forward coupling for R_OCDCAt + simultaneous use for R_OCDCAt  (cytoplasm)

1565. reverse use variable for OCDCEAt (V_RU_OCDCEAt)
   1000 flux reverse coupling for R_OCDCEAt → 1000 ∆rG' reverse coupling for R_OCDCEAt + simultaneous use for R_OCDCEAt  (cytoplasm)

1566. transformed Gibbs energy of reaction for OCDCEAt (V_DRG_OCDCEAt)
   ∆rG' for R_OCDCEAt + ∆rG' reverse coupling for R_OCDCEAt ⇌ ∆rG' forward coupling for R_OCDCEAt  (cytoplasm)

1567. forward use variable for OCDCEAt (V_FU_OCDCEAt)
   1000 flux forward coupling for R_OCDCEAt → 1000 ∆rG' forward coupling for R_OCDCEAt + simultaneous use for R_OCDCEAt  (cytoplasm)

1568. reverse use variable for OCTAt (V_RU_OCTAt)
   1000 flux reverse coupling for R_OCTAt → 1000 ∆rG' reverse coupling for R_OCTAt + simultaneous use for R_OCTAt  (cytoplasm)

1569. transformed Gibbs energy of reaction for OCTAt (V_DRG_OCTAt)
   ∆rG' for R_OCTAt + ∆rG' reverse coupling for R_OCTAt ⇌ ∆rG' forward coupling for R_OCTAt  (cytoplasm)

1570. forward use variable for OCTAt (V_FU_OCTAt)
   1000 flux forward coupling for R_OCTAt → 1000 ∆rG' forward coupling for R_OCTAt + simultaneous use for R_OCTAt  (cytoplasm)

1571. forward use variable for OHACT4 (V_FU_OHACT4)
   1000 flux forward coupling for R_OHACT4 → 1000 ∆rG' forward coupling for R_OHACT4  (cytoplasm)

1572. transformed Gibbs energy of reaction for OHACT4 (V_DRG_OHACT4)
   ∆rG' for R_OHACT4 ⇌ ∆rG' forward coupling for R_OHACT4  (cytoplasm)

1573. forward use variable for OHACT5 (V_FU_OHACT5)
   1000 flux forward coupling for R_OHACT5 → 1000 ∆rG' forward coupling for R_OHACT5  (cytoplasm)

1574. transformed Gibbs energy of reaction for OHACT5 (V_DRG_OHACT5)
   ∆rG' for R_OHACT5 ⇌ ∆rG' forward coupling for R_OHACT5  (cytoplasm)

1575. forward use variable for OMCDC (V_FU_OMCDC)
   1000 flux forward coupling for R_OMCDC → 1000 ∆rG' forward coupling for R_OMCDC  (cytoplasm)

1576. transformed Gibbs energy of reaction for OMCDC (V_DRG_OMCDC)
   ∆rG' for R_OMCDC ⇌ ∆rG' forward coupling for R_OMCDC  (cytoplasm)

1577. forward use variable for OMCDCm (V_FU_OMCDCm)
   1000 flux forward coupling for R_OMCDCm → 1000 ∆rG' forward coupling for R_OMCDCm  (cytoplasm)

1578. transformed Gibbs energy of reaction for OMCDCm (V_DRG_OMCDCm)
   ∆rG' for R_OMCDCm ⇌ ∆rG' forward coupling for R_OMCDCm  (cytoplasm)

1579. forward use variable for OPAH (V_FU_OPAH)
   1000 flux forward coupling for R_OPAH → 1000 ∆rG' forward coupling for R_OPAH  (cytoplasm)

1580. transformed Gibbs energy of reaction for OPAH (V_DRG_OPAH)
   ∆rG' for R_OPAH ⇌ ∆rG' forward coupling for R_OPAH  (cytoplasm)

1581. forward use variable for ORNDC (V_FU_ORNDC)
   1000 flux forward coupling for R_ORNDC → 1000 ∆rG' forward coupling for R_ORNDC  (cytoplasm)

1582. transformed Gibbs energy of reaction for ORNDC (V_DRG_ORNDC)
   ∆rG' for R_ORNDC ⇌ ∆rG' forward coupling for R_ORNDC  (cytoplasm)

1583. forward use variable for ORNTACim (V_FU_ORNTACim)
   1000 flux forward coupling for R_ORNTACim → 1000 ∆rG' forward coupling for R_ORNTACim  (cytoplasm)

1584. transformed Gibbs energy of reaction for ORNTACim (V_DRG_ORNTACim)
   ∆rG' for R_ORNTACim ⇌ ∆rG' forward coupling for R_ORNTACim  (cytoplasm)

1585. reverse use variable for ORNt2r (V_RU_ORNt2r)
   1000 flux reverse coupling for R_ORNt2r → 1000 ∆rG' reverse coupling for R_ORNt2r + simultaneous use for R_ORNt2r  (cytoplasm)

1586. transformed Gibbs energy of reaction for ORNt2r (V_DRG_ORNt2r)
   ∆rG' for R_ORNt2r + ∆rG' reverse coupling for R_ORNt2r ⇌ ∆rG' forward coupling for R_ORNt2r  (cytoplasm)

1587. forward use variable for ORNt2r (V_FU_ORNt2r)
   1000 flux forward coupling for R_ORNt2r → 1000 ∆rG' forward coupling for R_ORNt2r + simultaneous use for R_ORNt2r  (cytoplasm)

1588. forward use variable for ORNt3m (V_FU_ORNt3m)
   1000 flux forward coupling for R_ORNt3m → 1000 ∆rG' forward coupling for R_ORNt3m  (cytoplasm)

1589. transformed Gibbs energy of reaction for ORNt3m (V_DRG_ORNt3m)
   ∆rG' for R_ORNt3m ⇌ ∆rG' forward coupling for R_ORNt3m  (cytoplasm)

1590. forward use variable for P5CDm (V_FU_P5CDm)
   1000 flux forward coupling for R_P5CDm → 1000 ∆rG' forward coupling for R_P5CDm  (cytoplasm)

1591. transformed Gibbs energy of reaction for P5CDm (V_DRG_P5CDm)
   ∆rG' for R_P5CDm ⇌ ∆rG' forward coupling for R_P5CDm  (cytoplasm)

1592. forward use variable for P5CR (V_FU_P5CR)
   1000 flux forward coupling for R_P5CR → 1000 ∆rG' forward coupling for R_P5CR  (cytoplasm)

1593. transformed Gibbs energy of reaction for P5CR (V_DRG_P5CR)
   ∆rG' for R_P5CR ⇌ ∆rG' forward coupling for R_P5CR  (cytoplasm)

1594. reverse use variable for PACALDt (V_RU_PACALDt)
   1000 flux reverse coupling for R_PACALDt → 1000 ∆rG' reverse coupling for R_PACALDt + simultaneous use for R_PACALDt  (cytoplasm)

1595. transformed Gibbs energy of reaction for PACALDt (V_DRG_PACALDt)
   ∆rG' for R_PACALDt + ∆rG' reverse coupling for R_PACALDt ⇌ ∆rG' forward coupling for R_PACALDt  (cytoplasm)

1596. forward use variable for PACALDt (V_FU_PACALDt)
   1000 flux forward coupling for R_PACALDt → 1000 ∆rG' forward coupling for R_PACALDt + simultaneous use for R_PACALDt  (cytoplasm)

1597. reverse use variable for PACALDtm (V_RU_PACALDtm)
   1000 flux reverse coupling for R_PACALDtm → 1000 ∆rG' reverse coupling for R_PACALDtm + simultaneous use for R_PACALDtm  (cytoplasm)

1598. transformed Gibbs energy of reaction for PACALDtm (V_DRG_PACALDtm)
   ∆rG' for R_PACALDtm + ∆rG' reverse coupling for R_PACALDtm ⇌ ∆rG' forward coupling for R_PACALDtm  (cytoplasm)

1599. forward use variable for PACALDtm (V_FU_PACALDtm)
   1000 flux forward coupling for R_PACALDtm → 1000 ∆rG' forward coupling for R_PACALDtm + simultaneous use for R_PACALDtm  (cytoplasm)

1600. forward use variable for PALAt2 (V_FU_PALAt2)
   1000 flux forward coupling for R_PALAt2 → 1000 ∆rG' forward coupling for R_PALAt2  (cytoplasm)

1601. reverse use variable for PAN4Ptm (V_RU_PAN4Ptm)
   1000 flux reverse coupling for R_PAN4Ptm → 1000 ∆rG' reverse coupling for R_PAN4Ptm + simultaneous use for R_PAN4Ptm  (cytoplasm)

1602. transformed Gibbs energy of reaction for PAN4Ptm (V_DRG_PAN4Ptm)
   ∆rG' for R_PAN4Ptm + ∆rG' reverse coupling for R_PAN4Ptm ⇌ ∆rG' forward coupling for R_PAN4Ptm  (cytoplasm)

1603. forward use variable for PAN4Ptm (V_FU_PAN4Ptm)
   1000 flux forward coupling for R_PAN4Ptm → 1000 ∆rG' forward coupling for R_PAN4Ptm + simultaneous use for R_PAN4Ptm  (cytoplasm)

1604. forward use variable for PANTS (V_FU_PANTS)
   1000 flux forward coupling for R_PANTS → 1000 ∆rG' forward coupling for R_PANTS  (cytoplasm)

1605. transformed Gibbs energy of reaction for PANTS (V_DRG_PANTS)
   ∆rG' for R_PANTS ⇌ ∆rG' forward coupling for R_PANTS  (cytoplasm)

1606. forward use variable for PC (V_FU_PC)
   1000 flux forward coupling for R_PC → 1000 ∆rG' forward coupling for R_PC  (cytoplasm)

1607. transformed Gibbs energy of reaction for PC (V_DRG_PC)
   ∆rG' for R_PC ⇌ ∆rG' forward coupling for R_PC  (cytoplasm)

1608. forward use variable for PDE1 (V_FU_PDE1)
   1000 flux forward coupling for R_PDE1 → 1000 ∆rG' forward coupling for R_PDE1  (cytoplasm)

1609. transformed Gibbs energy of reaction for PDE1 (V_DRG_PDE1)
   ∆rG' for R_PDE1 ⇌ ∆rG' forward coupling for R_PDE1  (cytoplasm)

1610. forward use variable for PDE2 (V_FU_PDE2)
   1000 flux forward coupling for R_PDE2 → 1000 ∆rG' forward coupling for R_PDE2  (cytoplasm)

1611. forward use variable for PDE3 (V_FU_PDE3)
   1000 flux forward coupling for R_PDE3 → 1000 ∆rG' forward coupling for R_PDE3  (cytoplasm)

1612. forward use variable for PDE4 (V_FU_PDE4)
   1000 flux forward coupling for R_PDE4 → 1000 ∆rG' forward coupling for R_PDE4  (cytoplasm)

1613. transformed Gibbs energy of reaction for PDE4 (V_DRG_PDE4)
   ∆rG' for R_PDE4 ⇌ ∆rG' forward coupling for R_PDE4  (cytoplasm)

1614. forward use variable for PDE5 (V_FU_PDE5)
   1000 flux forward coupling for R_PDE5 → 1000 ∆rG' forward coupling for R_PDE5  (cytoplasm)

1615. forward use variable for PDX5POi (V_FU_PDX5POi)
   1000 flux forward coupling for R_PDX5POi → 1000 ∆rG' forward coupling for R_PDX5POi  (cytoplasm)

1616. transformed Gibbs energy of reaction for PDX5POi (V_DRG_PDX5POi)
   ∆rG' for R_PDX5POi ⇌ ∆rG' forward coupling for R_PDX5POi  (cytoplasm)

1617. forward use variable for PEPt6 (V_FU_PEPt6)
   1000 flux forward coupling for R_PEPt6 → 1000 ∆rG' forward coupling for R_PEPt6  (cytoplasm)

1618. forward use variable for PETHCT (V_FU_PETHCT)
   1000 flux forward coupling for R_PETHCT → 1000 ∆rG' forward coupling for R_PETHCT  (cytoplasm)

1619. transformed Gibbs energy of reaction for PETHCT (V_DRG_PETHCT)
   ∆rG' for R_PETHCT ⇌ ∆rG' forward coupling for R_PETHCT  (cytoplasm)

1620. forward use variable for PFK (V_FU_PFK)
   1000 flux forward coupling for R_PFK → 1000 ∆rG' forward coupling for R_PFK  (cytoplasm)

1621. transformed Gibbs energy of reaction for PFK (V_DRG_PFK)
   ∆rG' for R_PFK ⇌ ∆rG' forward coupling for R_PFK  (cytoplasm)

1622. forward use variable for PFK26 (V_FU_PFK26)
   1000 flux forward coupling for R_PFK26 → 1000 ∆rG' forward coupling for R_PFK26  (cytoplasm)

1623. transformed Gibbs energy of reaction for PFK26 (V_DRG_PFK26)
   ∆rG' for R_PFK26 ⇌ ∆rG' forward coupling for R_PFK26  (cytoplasm)

1624. forward use variable for PFK26_1 (V_FU_PFK26_1)
   1000 flux forward coupling for R_PFK26_1 → 1000 ∆rG' forward coupling for R_PFK26_1  (cytoplasm)

1625. transformed Gibbs energy of reaction for PFK26_1 (V_DRG_PFK26_1)
   ∆rG' for R_PFK26_1 ⇌ ∆rG' forward coupling for R_PFK26_1  (cytoplasm)

1626. reverse use variable for PGI (V_RU_PGI)
   1000 flux reverse coupling for R_PGI → 1000 ∆rG' reverse coupling for R_PGI + simultaneous use for R_PGI  (cytoplasm)

1627. transformed Gibbs energy of reaction for PGI (V_DRG_PGI)
   ∆rG' for R_PGI + ∆rG' reverse coupling for R_PGI ⇌ ∆rG' forward coupling for R_PGI  (cytoplasm)

1628. forward use variable for PGI (V_FU_PGI)
   1000 flux forward coupling for R_PGI → 1000 ∆rG' forward coupling for R_PGI + simultaneous use for R_PGI  (cytoplasm)

1629. forward use variable for PGLYCP (V_FU_PGLYCP)
   1000 flux forward coupling for R_PGLYCP → 1000 ∆rG' forward coupling for R_PGLYCP  (cytoplasm)

1630. transformed Gibbs energy of reaction for PGLYCP (V_DRG_PGLYCP)
   ∆rG' for R_PGLYCP ⇌ ∆rG' forward coupling for R_PGLYCP  (cytoplasm)

1631. reverse use variable for PGMT (V_RU_PGMT)
   1000 flux reverse coupling for R_PGMT → 1000 ∆rG' reverse coupling for R_PGMT + simultaneous use for R_PGMT  (cytoplasm)

1632. transformed Gibbs energy of reaction for PGMT (V_DRG_PGMT)
   ∆rG' for R_PGMT + ∆rG' reverse coupling for R_PGMT ⇌ ∆rG' forward coupling for R_PGMT  (cytoplasm)

1633. forward use variable for PGMT (V_FU_PGMT)
   1000 flux forward coupling for R_PGMT → 1000 ∆rG' forward coupling for R_PGMT + simultaneous use for R_PGMT  (cytoplasm)

1634. forward use variable for PHEACt (V_FU_PHEACt)
   1000 flux forward coupling for R_PHEACt → 1000 ∆rG' forward coupling for R_PHEACt  (cytoplasm)

1635. transformed Gibbs energy of reaction for PHEACt (V_DRG_PHEACt)
   ∆rG' for R_PHEACt ⇌ ∆rG' forward coupling for R_PHEACt  (cytoplasm)

1636. reverse use variable for PHETA1 (V_RU_PHETA1)
   1000 flux reverse coupling for R_PHETA1 → 1000 ∆rG' reverse coupling for R_PHETA1 + simultaneous use for R_PHETA1  (cytoplasm)

1637. transformed Gibbs energy of reaction for PHETA1 (V_DRG_PHETA1)
   ∆rG' for R_PHETA1 + ∆rG' reverse coupling for R_PHETA1 ⇌ ∆rG' forward coupling for R_PHETA1  (cytoplasm)

1638. forward use variable for PHETA1 (V_FU_PHETA1)
   1000 flux forward coupling for R_PHETA1 → 1000 ∆rG' forward coupling for R_PHETA1 + simultaneous use for R_PHETA1  (cytoplasm)

1639. forward use variable for PHEt2r (V_FU_PHEt2r)
   1000 flux forward coupling for R_PHEt2r → 1000 ∆rG' forward coupling for R_PHEt2r  (cytoplasm)

1640. forward use variable for PHEtm (V_FU_PHEtm)
   1000 flux forward coupling for R_PHEtm → 1000 ∆rG' forward coupling for R_PHEtm  (cytoplasm)

1641. transformed Gibbs energy of reaction for PHEtm (V_DRG_PHEtm)
   ∆rG' for R_PHEtm ⇌ ∆rG' forward coupling for R_PHEtm  (cytoplasm)

1642. forward use variable for PIt2m (V_FU_PIt2m)
   1000 flux forward coupling for R_PIt2m → 1000 ∆rG' forward coupling for R_PIt2m  (cytoplasm)